SRR9222513.asm1 (Gibbons-Lab/2021_microbiome_course_data): Cofactor and Prosthetic Group Metabolism
Organism: an organism or community that the file does not name
16 reactions and 16 genes.
The model file names no subsystems; reactions are grouped by the subsystem or pathway that their identifiers have in BiGG, VMH, KEGG or MetaCyc, so a group may be only a fragment of its pathway.

1. Dephospho-CoA kinase
   ATP + Dephospho-CoA → ADP + CoA + H+  (cytosol)
   Genes: k141_149_10

2. GTP cyclohydrolase II
   GTP + 3 H2O → 2 5 Diamino 6 hydroxy 4 5 phosphoribosylamino pyrimidine + Formate + 2 H+ + Diphosphate  (cytosol)
   Genes: k141_166_1

3. ATP:GTP 3'-diphosphotransferase, EC 2.7.6.5
   ATP + GTP → AMP + Guanosine 3'-diphosphate 5'-triphosphate + H+  (cytosol)
   Genes: k141_73_54

4. Hydroxymethylpyrimidine kinase (ATP)
   4-Amino-5-hydroxymethyl-2-methylpyrimidine + ATP → 4-Amino-2-methyl-5-phosphomethylpyrimidine + ADP + H+  (cytosol)
   Genes: k141_125_56

5. 6-hydroxymethyl-dihydropterin pyrophosphokinase
   6-hydroxymethyl dihydropterin + ATP → 6-hydroxymethyl-dihydropterin pyrophosphate + AMP + H+  (cytosol)
   Genes: k141_49_31

6. Nicotinamide ribonucleotide phosphohydrolase
   H2O + NMN → Phosphate + N Ribosylnicotinamide  (cytosol)
   Genes: k141_32_5

7. Nucleotide phosphatase
   Nicotinate D-ribonucleoside + Phosphate ⇌ Nicotinate + Alpha-D-Ribose 1-phosphate + H+  (cytosol)

8. Pantothenate synthase
   Beta-Alanine + ATP + (R)-Pantoate → AMP + (R)-Pantothenate + Diphosphate + H+  (cytosol)
   Genes: k141_49_29

9. Phosphopantothenate-cysteine ligase
   D-4'-Phosphopantothenate + CTP + L-Cysteine → N-((R)-4-Phosphopantothenoyl)-L-cysteine + CMP + Diphosphate + H+  (cytosol)
   Genes: k141_76_4

10. Riboflavin synthase
   4-(1-D-Ribitylamino)-5-aminouracil + 3,4-dihydroxy-2-butanone 4-phosphate → 6,7-Dimethyl-8-(1-D-ribityl)lumazine + 2 H2O + Phosphate  (cytosol)
   Genes: k141_237_28

11. Staphyloferrin A Mediated Iron Acquisition
   Fe2+ + Staphyloferrin A ⇌ Iron bound extracellular staphyloferrin A  (extracellular space)
   Genes: k141_73_17

12. Staphyloferrin B Mediated Iron Acquisition
   Fe2+ + Staphyloferrin B ⇌ Iron bound extracellular staphyloferrin B  (extracellular space)
   Genes: k141_73_17

13. Superoxide dismutase
   2 Superoxide anion + 2 H+ → Hydrogen peroxide + O2  (cytosol)
   Genes: k141_82_4

14. O-succinylbenzoate-CoA ligase
   ATP + CoA + O-Succinylbenzoate → AMP + Diphosphate + O-Succinylbenzoyl-CoA  (cytosol)
   Genes: k141_246_25

15. Hydrogen peroxide reductase (thioredoxin), EC 1.11.1.15, 1.11.1.16
   Hydrogen peroxide + Reduced thioredoxin → 2 H2O + Oxidized thioredoxin  (cytosol)
   Genes: k141_14_83 or k141_227_11 or k141_73_44 or (k141_14_83 and k141_73_44) or (k141_227_11 and k141_73_44)

16. Thiazole phosphate synthesis
   ATP + L-Cysteine + 1-deoxy-D-xylulose 5-phosphate + L-Tyrosine → 4-Hydroxy-benzyl alcohol + 4-Methyl-5-(2-phosphoethyl)-thiazole + L-Alanine + AMP + CO2 + H2O + Diphosphate + H+  (cytosol)
   Genes: k141_149_64

Genes: k141_149_10, k141_166_1, k141_73_54, k141_125_56, k141_49_31, k141_32_5, k141_49_29, k141_76_4, k141_237_28, k141_73_17, k141_82_4, k141_246_25, k141_14_83, k141_227_11, k141_73_44, k141_149_64